Purine metabolism - Xanthomonas oryzae pv. oryzae PXO99A
KEGG pathway xop00230
Organism: Xanthomonas oryzae pv. oryzae PXO99A (Prokaryotes > Bacteria > other Gammaproteobacteria > Xanthomonas)
The steps and any description are KEGG's general ones. This genome's genes are matched to them by orthology.
Class: Metabolism > Nucleotide metabolism

[De novo purine biosynthesis, PRPP + glutamine => IMP (module M00048, complete in this genome)]
(1) 5-Phospho-alpha-D-ribose 1-diphosphate + L-Glutamine => 5-Phosphoribosylamine. 5-Phosphoribosylamine + Diphosphate + L-Glutamate <=> L-Glutamine + 5-Phospho-alpha-D-ribose 1-diphosphate + H2O (R01072, EC 2.4.2.14). Catalysed by amidophosphoribosyltransferase: purF (PXO_02504).
(2) 5-Phosphoribosylamine => 5'-Phosphoribosylglycinamide. ATP + 5-Phosphoribosylamine + Glycine <=> ADP + Orthophosphate + 5'-Phosphoribosylglycinamide (R04144, EC 6.3.4.13). Catalysed by phosphoribosylamine---glycine ligase: purD (PXO_02964).
(3) 5'-Phosphoribosylglycinamide => 5'-Phosphoribosyl-N-formylglycinamide. 10-Formyltetrahydrofolate + 5'-Phosphoribosylglycinamide <=> Tetrahydrofolate + 5'-Phosphoribosyl-N-formylglycinamide (R04325, EC 2.1.2.2). Catalysed by phosphoribosylglycinamide formyltransferase 1: purN (PXO_02238). Alternatively: Formate + ATP + 5'-Phosphoribosylglycinamide <=> ADP + Orthophosphate + 5'-Phosphoribosyl-N-formylglycinamide (R06974, EC 6.3.1.21). Catalysed by phosphoribosylglycinamide formyltransferase 2: purT (PXO_04451).
(4) 5'-Phosphoribosyl-N-formylglycinamide => 2-(Formamido)-N1-(5'-phosphoribosyl)acetamidine. ATP + 5'-Phosphoribosyl-N-formylglycinamide + L-Glutamine + H2O <=> ADP + Orthophosphate + 2-(Formamido)-N1-(5'-phosphoribosyl)acetamidine + L-Glutamate (R04463, EC 6.3.5.3). Catalysed by phosphoribosylformylglycinamidine synthase: purL (PXO_02669).
(5) 2-(Formamido)-N1-(5'-phosphoribosyl)acetamidine => Aminoimidazole ribotide. ATP + 2-(Formamido)-N1-(5'-phosphoribosyl)acetamidine <=> ADP + Orthophosphate + Aminoimidazole ribotide (R04208, EC 6.3.3.1). Catalysed by phosphoribosylformylglycinamidine cyclo-ligase: purM (PXO_02241).
(6) Aminoimidazole ribotide => 5-Carboxyamino-1-(5-phospho-D-ribosyl)imidazole. ATP + Aminoimidazole ribotide + HCO3- <=> ADP + Orthophosphate + 5-Carboxyamino-1-(5-phospho-D-ribosyl)imidazole (R07404, EC 6.3.4.18). Catalysed by 5-(carboxyamino)imidazole ribonucleotide synthase: purK (PXO_01313).
(7) 5-Carboxyamino-1-(5-phospho-D-ribosyl)imidazole <=> 1-(5-Phospho-D-ribosyl)-5-amino-4-imidazolecarboxylate (R07405, EC 5.4.99.18). Catalysed by 5-(carboxyamino)imidazole ribonucleotide mutase: purE (PXO_01312).
(8) 1-(5-Phospho-D-ribosyl)-5-amino-4-imidazolecarboxylate <=> 1-(5'-Phosphoribosyl)-5-amino-4-(N-succinocarboxamide)-imidazole. ATP + 1-(5-Phospho-D-ribosyl)-5-amino-4-imidazolecarboxylate + L-Aspartate <=> ADP + Orthophosphate + 1-(5'-Phosphoribosyl)-5-amino-4-(N-succinocarboxamide)-imidazole (R04591, EC 6.3.2.6). Catalysed by phosphoribosylaminoimidazole-succinocarboxamide synthase: purC (PXO_04200).
(9) 1-(5'-Phosphoribosyl)-5-amino-4-(N-succinocarboxamide)-imidazole <=> 1-(5'-Phosphoribosyl)-5-amino-4-imidazolecarboxamide. 1-(5'-Phosphoribosyl)-5-amino-4-(N-succinocarboxamide)-imidazole <=> Fumarate + 1-(5'-Phosphoribosyl)-5-amino-4-imidazolecarboxamide (R04559, EC 4.3.2.2). Catalysed by adenylosuccinate lyase: purB (PXO_01205).
(10) 1-(5'-Phosphoribosyl)-5-amino-4-imidazolecarboxamide => 1-(5'-Phosphoribosyl)-5-formamido-4-imidazolecarboxamide. 10-Formyltetrahydrofolate + 1-(5'-Phosphoribosyl)-5-amino-4-imidazolecarboxamide <=> Tetrahydrofolate + 1-(5'-Phosphoribosyl)-5-formamido-4-imidazolecarboxamide (R04560, EC 2.1.2.3). Catalysed by phosphoribosylaminoimidazolecarboxamide formyltransferase / IMP cyclohydrolase: purH (PXO_02965).
(11) 1-(5'-Phosphoribosyl)-5-formamido-4-imidazolecarboxamide <=> IMP. IMP + H2O <=> 1-(5'-Phosphoribosyl)-5-formamido-4-imidazolecarboxamide (R01127, EC 3.5.4.10). Catalysed by phosphoribosylaminoimidazolecarboxamide formyltransferase / IMP cyclohydrolase: purH.

[Guanine ribonucleotide biosynthesis, IMP => GDP,GTP (module M00050, complete in this genome)]
(1) IMP => Xanthosine 5'-phosphate. IMP + NAD+ + H2O <=> Xanthosine 5'-phosphate + NADH + H+ (R01130, EC 1.1.1.205). Catalysed by IMP dehydrogenase: guaB (PXO_00905).
(2) Xanthosine 5'-phosphate => GMP. ATP + Xanthosine 5'-phosphate + Ammonia <=> AMP + Diphosphate + GMP (R01230, EC 6.3.5.2). Catalysed by GMP synthase (glutamine-hydrolysing): PXO_03836, PXO_00906. Alternatively: ATP + Xanthosine 5'-phosphate + L-Glutamine + H2O <=> AMP + Diphosphate + GMP + L-Glutamate (R01231, EC 6.3.5.2). Catalysed by GMP synthase (glutamine-hydrolysing): PXO_03836, PXO_00906.
(3) GMP <=> GDP. ATP + GMP <=> ADP + GDP (R00332, EC 2.7.4.8). Catalysed by guanylate kinase: PXO_02367.
(4) GDP <=> GTP. ATP + GDP <=> ADP + GTP (R00330, EC 2.7.4.6). Catalysed by nucleoside-diphosphate kinase: PXO_01052, PXO_06114.

[Adenine ribonucleotide biosynthesis, IMP => ADP,ATP (module M00049, complete in this genome)]
(1) IMP => N6-(1,2-Dicarboxyethyl)-AMP. GTP + IMP + L-Aspartate <=> GDP + Orthophosphate + N6-(1,2-Dicarboxyethyl)-AMP (R01135, EC 6.3.4.4). Catalysed by adenylosuccinate synthase: purA (PXO_02633).
(2) N6-(1,2-Dicarboxyethyl)-AMP => AMP. N6-(1,2-Dicarboxyethyl)-AMP <=> Fumarate + AMP (R01083, EC 4.3.2.2). Catalysed by adenylosuccinate lyase: purB.
(3) AMP <=> ADP. ATP + AMP <=> 2 ADP (R00127, EC 2.7.4.3). Catalysed by adenylate kinase: PXO_02588.
(4) ADP <=> ATP. ATP + NDP <=> ADP + Nucleoside triphosphate (R00331, EC 2.7.4.6). Catalysed by nucleoside-diphosphate kinase: PXO_01052, PXO_06114.

[Deoxyribonucleotide biosynthesis, ADP/GDP/CDP/UDP => dATP/dGTP/dCTP/dUTP (module M00053, complete in this genome)]
(1) ADP => dADP. dADP + Thioredoxin disulfide + H2O <=> Thioredoxin + ADP (R02017, EC 1.17.4.1). Catalysed by ribonucleoside-diphosphate reductase alpha chain: PXO_02897; ribonucleoside-diphosphate reductase beta chain: PXO_02898.
(2) dADP <=> dATP. ATP + dADP <=> ADP + dATP (R01137, EC 2.7.4.6). Catalysed by nucleoside-diphosphate kinase: PXO_01052, PXO_06114.
(3) New starting compound: GDP => dGDP. dGDP + Thioredoxin disulfide + H2O <=> GDP + Thioredoxin (R02019, EC 1.17.4.1). Catalysed by ribonucleoside-diphosphate reductase alpha chain: PXO_02897; ribonucleoside-diphosphate reductase beta chain: PXO_02898.
(4) dGDP <=> dGTP. ATP + dGDP <=> ADP + dGTP (R01857, EC 2.7.4.6). Catalysed by nucleoside-diphosphate kinase: PXO_01052, PXO_06114.
(5) New starting compound: CDP => dCDP. dCDP + Thioredoxin disulfide + H2O <=> Thioredoxin + CDP (R02024, EC 1.17.4.1). Catalysed by ribonucleoside-diphosphate reductase alpha chain: PXO_02897; ribonucleoside-diphosphate reductase beta chain: PXO_02898.
(6) dCDP => dCTP. ATP + dCDP <=> ADP + dCTP (R02326, EC 2.7.4.6). Catalysed by nucleoside-diphosphate kinase: PXO_01052, PXO_06114.
(7) New starting compound: UDP => dUDP. dUDP + Thioredoxin disulfide + H2O <=> Thioredoxin + UDP (R02018, EC 1.17.4.1). Catalysed by ribonucleoside-diphosphate reductase alpha chain: PXO_02897; ribonucleoside-diphosphate reductase beta chain: PXO_02898.
(8) dUDP => dUTP. ATP + dUDP <=> ADP + dUTP (R02331, EC 2.7.4.6). Catalysed by nucleoside-diphosphate kinase: PXO_01052, PXO_06114.

[Adenine ribonucleotide degradation, AMP => Urate (module M00958, partly present)]
(1) AMP => IMP. Reaction R00181. No gene is listed for this step.
(2) IMP => Inosine. IMP + H2O <=> Inosine + Orthophosphate (R01126, EC 3.1.3.5). Catalysed by 5'-nucleotidase: PXO_00766; 5'/3'-nucleotidase: surE (PXO_00165).
(3) From the substrate of step 1: AMP => Adenosine. AMP + H2O <=> Adenosine + Orthophosphate (R00183, EC 3.1.3.5). Catalysed by 5'-nucleotidase: PXO_00766; 5'/3'-nucleotidase: surE.
(4) Adenosine => Inosine. Adenosine + H2O <=> Inosine + Ammonia (R01560, EC 3.5.4.4). Catalysed by purine-nucleoside/S-methyl-5'-thioadenosine phosphorylase / adenosine deaminase: PXO_04872.
(5) Inosine <=> Hypoxanthine. Inosine + Orthophosphate <=> Hypoxanthine + alpha-D-Ribose 1-phosphate (R01863, EC 2.4.2.1). Catalysed by purine-nucleoside/S-methyl-5'-thioadenosine phosphorylase / adenosine deaminase: PXO_04872.
(6) Hypoxanthine => Xanthine. Reaction R01768 or R01769. No gene is listed for this step.
(7) Xanthine => Urate. Reaction R02103 or R02107. No gene is listed for this step.

[Guanine ribonucleotide degradation, GMP => Urate (module M00959, partly present)]
(1) GMP => Guanosine. GMP + H2O <=> Guanosine + Orthophosphate (R01227, EC 3.1.3.5). Catalysed by 5'-nucleotidase: PXO_00766; 5'/3'-nucleotidase: surE.
(2) Guanosine <=> Guanine. Guanosine + Orthophosphate <=> Guanine + alpha-D-Ribose 1-phosphate (R02147, EC 2.4.2.1). Catalysed by purine-nucleoside/S-methyl-5'-thioadenosine phosphorylase / adenosine deaminase: PXO_04872.
(3) Guanine => Xanthine. Reaction R01676. No gene is listed for this step.
(4) Xanthine => Urate. Reaction R02103 or R02107. No gene is listed for this step.

[Further reactions]
5-Hydroxyisourate => 5-Hydroxy-2-oxo-4-ureido-2,5-dihydro-1H-imidazole-5-carboxylate. 5-Hydroxyisourate + H2O <=> 5-Hydroxy-2-oxo-4-ureido-2,5-dihydro-1H-imidazole-5-carboxylate (R06601, EC 3.5.2.17). Catalysed by 5-hydroxyisourate hydrolase: PXO_03790.
5-Hydroxy-2-oxo-4-ureido-2,5-dihydro-1H-imidazole-5-carboxylate => (S)-Allantoin. 5-Hydroxy-2-oxo-4-ureido-2,5-dihydro-1H-imidazole-5-carboxylate <=> (S)-Allantoin + CO2 (R06604, EC 4.1.1.97). Catalysed by 2-oxo-4-hydroxy-4-carboxy-5-ureidoimidazoline decarboxylase: PXO_03789.
(S)-Allantoin <=> Allantoate. (S)-Allantoin + H2O <=> Allantoate (R02425, EC 3.5.2.5). Catalysed by allantoinase: PXO_03787.
D-Ribose 5-phosphate => 5-Phospho-alpha-D-ribose 1-diphosphate. ATP + D-Ribose 5-phosphate <=> AMP + 5-Phospho-alpha-D-ribose 1-diphosphate (R01049, EC 2.7.6.1). Catalysed by ribose-phosphate pyrophosphokinase: PXO_04542.
1-(5'-Phosphoribosyl)-5-amino-4-imidazolecarboxamide <=> 5-Amino-4-imidazolecarboxyamide. 1-(5'-Phosphoribosyl)-5-amino-4-imidazolecarboxamide + Diphosphate <=> 5-Amino-4-imidazolecarboxyamide + 5-Phospho-alpha-D-ribose 1-diphosphate (R04378, EC 2.4.2.7). Catalysed by adenine phosphoribosyltransferase: apt (PXO_00395).
AMP => Adenine. AMP + H2O <=> Adenine + D-Ribose 5-phosphate (R00182, EC 3.2.2.4). Catalysed by pyrimidine/purine-5'-nucleotide nucleosidase: PXO_01319.
Hypoxanthine => IMP. IMP + Diphosphate <=> Hypoxanthine + 5-Phospho-alpha-D-ribose 1-diphosphate (R01132, EC 2.4.2.8). Catalysed by hypoxanthine phosphoribosyltransferase: PXO_01729.
dAMP <=> dADP. ATP + dAMP <=> ADP + dADP (R01547, EC 2.7.4.3). Catalysed by adenylate kinase: PXO_02588.
dAMP <=> Deoxyadenosine. dAMP + H2O <=> Deoxyadenosine + Orthophosphate (R02088, EC 3.1.3.5). Catalysed by 5'-nucleotidase: PXO_00766; 5'/3'-nucleotidase: surE.
AMP <=> Adenine. AMP + Diphosphate <=> Adenine + 5-Phospho-alpha-D-ribose 1-diphosphate (R00190, EC 2.4.2.7). Catalysed by adenine phosphoribosyltransferase: apt.
Adenosine <=> AMP. ATP + Adenosine <=> ADP + AMP (R00185, EC 2.7.1.20). Catalysed by adenosine kinase: PXO_04263.
Adenosine <=> Adenine. Adenosine + Orthophosphate <=> Adenine + alpha-D-Ribose 1-phosphate (R01561, EC 2.4.2.1). Catalysed by purine-nucleoside/S-methyl-5'-thioadenosine phosphorylase / adenosine deaminase: PXO_04872.
Xanthine => Xanthosine 5'-phosphate. Xanthosine 5'-phosphate + Diphosphate <=> Xanthine + 5-Phospho-alpha-D-ribose 1-diphosphate (R02142, EC 2.4.2.8). Catalysed by hypoxanthine phosphoribosyltransferase: PXO_01729.
Xanthosine 5'-phosphate => Xanthosine. Xanthosine 5'-phosphate + H2O <=> Xanthosine + Orthophosphate (R02719, EC 3.1.3.5). Catalysed by 5'-nucleotidase: PXO_00766; 5'/3'-nucleotidase: surE.
(S)-Ureidoglycine => Glycine + Oxalureate. (S)-Ureidoglycine + Glyoxylate <=> Glycine + Oxalureate (R10908, EC 2.6.1.112). Catalysed by (S)-ureidoglycine---glyoxylate transaminase: pucG (PXO_03786).
P1,P4-Bis(5'-adenosyl)tetraphosphate => ADP. P1,P4-Bis(5'-adenosyl)tetraphosphate + H2O <=> 2 ADP (R00125, EC 3.6.1.41). Catalysed by bis(5'-nucleosyl)-tetraphosphatase (symmetrical): PXO_04647.
ATP => AMP. ATP + H2O <=> AMP + Diphosphate (R00087, EC 3.6.1.9). Catalysed by nucleoside triphosphate diphosphatase: PXO_01650.
ATP => 3',5'-Cyclic AMP. ATP <=> 3',5'-Cyclic AMP + Diphosphate (R00089, EC 4.6.1.1). Catalysed by adenylate cyclase: PXO_01723.
Guanine => GMP. GMP + Diphosphate <=> Guanine + 5-Phospho-alpha-D-ribose 1-diphosphate (R01229, EC 2.4.2.8). Catalysed by hypoxanthine phosphoribosyltransferase: PXO_01729.
dGTP => dGMP. dGTP + H2O <=> dGMP + Diphosphate (R01855, EC 3.6.1.-). Catalysed by XTP/dITP diphosphohydrolase: rdgB (PXO_02371).
dGMP <=> Deoxyguanosine. dGMP + H2O <=> Deoxyguanosine + Orthophosphate (R01968, EC 3.1.3.5). Catalysed by 5'-nucleotidase: PXO_00766; 5'/3'-nucleotidase: surE.
dGMP <=> dGDP. ATP + dGMP <=> ADP + dGDP (R02090, EC 2.7.4.8). Catalysed by guanylate kinase: PXO_02367.
N6-Succino-2-amino-2'-deoxyadenylate => dZMP. N6-Succino-2-amino-2'-deoxyadenylate <=> dZMP + Fumarate (R12851, EC 4.3.2.2). Catalysed by adenylosuccinate lyase: purB.
dZMP => dZDP. dZMP + ATP <=> dZDP + ADP (R12852, EC 2.7.4.8). Catalysed by guanylate kinase: PXO_02367.
dZDP => dZTP. dZDP + ATP <=> dZTP + ADP (R12853, EC 2.7.4.6). Catalysed by nucleoside-diphosphate kinase: PXO_01052, PXO_06114.
GTP => GMP. GTP + H2O <=> GMP + Diphosphate (R00426, EC 3.6.1.9). Catalysed by nucleoside triphosphate diphosphatase: PXO_01650.
GTP => Guanosine 3'-diphosphate 5'-triphosphate. ATP + GTP <=> AMP + Guanosine 3'-diphosphate 5'-triphosphate (R00429, EC 2.7.6.5). Catalysed by GTP pyrophosphokinase: PXO_01592; GTP diphosphokinase / guanosine-3',5'-bis(diphosphate) 3'-diphosphatase: PXO_02364.
Guanosine 3'-diphosphate 5'-triphosphate <=> Guanosine 3',5'-bis(diphosphate). Guanosine 3'-diphosphate 5'-triphosphate + H2O <=> Guanosine 3',5'-bis(diphosphate) + Orthophosphate (R03409, EC 3.6.1.11, 3.6.1.40). Catalysed by exopolyphosphatase / guanosine-5'-triphosphate,3'-diphosphate pyrophosphatase: PXO_02496.
Guanosine 3',5'-bis(diphosphate) <=> GDP. Guanosine 3',5'-bis(diphosphate) + H2O <=> GDP + Diphosphate (R00336, EC 3.1.7.2). Catalysed by GTP diphosphokinase / guanosine-3',5'-bis(diphosphate) 3'-diphosphatase: PXO_02364.
GTP => 3',5'-Cyclic GMP. GTP <=> 3',5'-Cyclic GMP + Diphosphate (R00434, EC 4.6.1.1). Catalysed by adenylate cyclase: PXO_01723.
IDP <=> ITP. ATP + IDP <=> ADP + ITP (R00722, EC 2.7.4.6). Catalysed by nucleoside-diphosphate kinase: PXO_01052, PXO_06114.
ITP => IMP. ITP + H2O <=> IMP + Diphosphate (R00720, EC 3.6.1.66). Catalysed by XTP/dITP diphosphohydrolase: rdgB; nucleoside triphosphate diphosphatase: PXO_01650.
ADP-ribose => D-Ribose 5-phosphate. ADP-ribose + H2O <=> AMP + D-Ribose 5-phosphate (R01054, EC 3.6.1.13, 3.6.1.-). Catalysed by ADP-ribose diphosphatase: PXO_04580; ADP compounds hydrolase: nudE (PXO_01648).
alpha-D-Ribose 1-phosphate <=> D-Ribose 5-phosphate (R01057, EC 5.4.2.2). Catalysed by phosphomannomutase / phosphoglucomutase: xanA (PXO_03174), PXO_02922.
XTP => Xanthosine 5'-phosphate. XTP + H2O <=> Xanthosine 5'-phosphate + Diphosphate (R02720, EC 3.6.1.66). Catalysed by XTP/dITP diphosphohydrolase: rdgB.
dIDP <=> dITP. ATP + dIDP <=> ADP + dITP (R03530, EC 2.7.4.6). Catalysed by nucleoside-diphosphate kinase: PXO_01052, PXO_06114.
dITP => 2'-Deoxyinosine 5'-phosphate. dITP + H2O <=> 2'-Deoxyinosine 5'-phosphate + Diphosphate (R03531, EC 3.6.1.66). Catalysed by XTP/dITP diphosphohydrolase: rdgB.
3'-AMP => Adenosine. 3'-AMP + H2O <=> Adenosine + Orthophosphate (R01562, EC 3.1.3.6). Catalysed by 5'/3'-nucleotidase: surE.
Guanosine 3'-phosphate => Guanosine. Guanosine 3'-phosphate + H2O <=> Guanosine + Orthophosphate (R02148, EC 3.1.3.6). Catalysed by 5'/3'-nucleotidase: surE.
Sulfate => Adenylyl sulfate. ATP + Sulfate <=> Diphosphate + Adenylyl sulfate (R00529, EC 2.7.7.4). Catalysed by bifunctional enzyme CysN/CysC: raxQ (PXO_02135); sulfate adenylyltransferase subunit 2: raxP (PXO_02134).
Adenylyl sulfate => 3'-Phosphoadenylyl sulfate. ATP + Adenylyl sulfate <=> ADP + 3'-Phosphoadenylyl sulfate (R00509, EC 2.7.1.25). Catalysed by bifunctional enzyme CysN/CysC: raxQ.

[Modules complete in this genome]
De novo purine biosynthesis, PRPP + glutamine => IMP (M00048)
Adenine ribonucleotide biosynthesis, IMP => ADP,ATP (M00049)
Guanine ribonucleotide biosynthesis, IMP => GDP,GTP (M00050)
Deoxyribonucleotide biosynthesis, ADP/GDP/CDP/UDP => dATP/dGTP/dCTP/dUTP (M00053)
PRPP biosynthesis, ribose-5P => PRPP (M00005)
